A KEGG organism pathway
Organism: Aeromonas hydrophila YL17 (Prokaryotes > Bacteria > other Gammaproteobacteria > Aeromonas)
The steps and any description are KEGG's general ones. This genome's genes are matched to them by orthology.

Reactions:
3-Oxo-OPC8-CoA => OPC6-CoA. OPC6-CoA + Acetyl-CoA <=> CoA + 3-Oxo-OPC8-CoA (R07891, EC 2.3.1.16). Catalysed by acetyl-CoA acyltransferase: fadA (AI20_18815), AI20_07805.
3-Oxo-OPC6-CoA => OPC4-CoA. OPC4-CoA + Acetyl-CoA <=> CoA + 3-Oxo-OPC6-CoA (R07895, EC 2.3.1.16). Catalysed by acetyl-CoA acyltransferase: fadA, AI20_07805.
3-Oxo-OPC4-CoA => (+)-7-Isojasmonic acid CoA. (+)-7-Isojasmonic acid CoA + Acetyl-CoA <=> CoA + 3-Oxo-OPC4-CoA (R07899, EC 2.3.1.16). Catalysed by acetyl-CoA acyltransferase: fadA, AI20_07805.

Name of this pathway: alpha-Linolenic acid metabolism - Aeromonas hydrophila YL17
KEGG pathway ahd00592
Class: Metabolism > Lipid metabolism
